Miscellaneous in Plasmodium falciparum 3D7
Subsystem of pfal (Chenmengpin/computational-biology), a genome-scale metabolic model of Plasmodium falciparum 3D7. It holds 10 reactions and 4 genes.

1. adenyl atecyclase (ADNCYC), EC 4.6.1.1
   ATP => cAMP + Diphosphate  (cytosol)
   Genes: ACalpha or ACbeta

2. Allantoateamidinohydrolase,reversible (ALLTAHr), EC 3.5.3.4
   Allantoate + H2O <=> (-)-Ureidoglycolate + Urea  (cytosol)
   Genes: PF3D7_1440500

3. Cadaverineoxidase (DAPO)
   1,5-Diaminopentane + O2 => 5-Aminopentanoate + H+ + Ammonium  (cytosol)

4. 5-aminopentanoate:2-oxoglutarateaminotransferase (APTNAT), EC 2.6.1.48
   5-Aminopentanoate + 2-Oxoglutarate <=> L-Glutamate + 5-Oxopentanoate  (cytosol)

5. biomass
   0.00463 N-(hexadecanoyl)-sphing-4-enine-1-phosphocholine [Golgi apparatus] + 1.4e-05 Triacylglycerol(18:0/18:1(9Z)/16:0) or 1-palmitoyl-2-stearoyl-3-oleoyl-glycerol [cytosol] + 0.010863 phosphatidyl choline(plasmodium,C16:0,C18:0) [cytosol] + 0.010863 phosphatidyl choline(plasmodium,C16:0,C20:4) [cytosol] + 0.006549 phosphatidyl ethanolamine(plasmodium,C20:4,C20:4) [cytosol] + 0.0032 N-(octadecanoyl)-sphing-4-enine-1-phosphocholine [Golgi apparatus] + 0.003171 N-(tetracosanoyl)-sphing-4-enine-1-phosphocholine [Golgi apparatus] + 4e-05 1-hexadecanoyl-2,3-dioctadecanoyl-sn-glycerol [cytosol] + 1.4e-05 1,2-dioctadecanoyl-3-(9Z-octadecenoyl)-sn-glycerol [cytosol] + 3.2e-05 1-(9Z-octadecenoyl)-2,3-di-(9Z,12Z-octadecadienoyl)-sn-glycerol [cytosol] + 0.0001 pentaglutamylfolate(THF) [cytosol] + 0.209 L-Alanine [cytosol] + 0.194 L-Arginine [cytosol] + 0.287 L-Asparagine [cytosol] + 0.217 L-Aspartate [cytosol] + 32.369 ATP [cytosol] + 0.0001 CoenzymeA [cytosol] + 0.071 CTP [cytosol] + 0.073 L-Cysteine [cytosol] + 0.015 dATP [cytosol] + 0.011 dCTP [cytosol] + 0.011 dGTP [cytosol] + 0.015 dTTP [cytosol] + 0.0001 FAD [cytosol] + 0.0001 GDP-L-fucose [cytosol] + 0.0001 GDP-D-mannose [cytosol] + 0.13 L-Glutamine [cytosol] + 0.306 L-Glutamate [cytosol] + 0.262 Glycine [cytosol] + 0.0001 Reducedglutathione [cytosol] + 0.085 GTP [cytosol] + 32.369 H2O [cytosol] + 0.108 L-Histidine [cytosol] + 0.222 L-Isoleucine [cytosol] + 0.326 L-Leucine [cytosol] + 0.358 L-Lysine [cytosol] + 0.08 L-Methionine [cytosol] + 0.0001 NAD+ [cytosol] + 0.0001 NADP+ [cytosol] + 0.000572 phosphatidyl inositol(plasmodium,C16:0,C16:0) [cytosol] + 0.000572 phosphatidyl inositol(plasmodium,C16:0,C18:0) [cytosol] + 0.000572 phosphatidyl inositol(plasmodium,C16:0,C18:1) [cytosol] + 0.000772 phosphatidyl inositol(plasmodium,C18:0,C18:0) [cytosol] + 0.000772 phosphatidyl inositol(plasmodium,C18:0,C18:1) [cytosol] + 0.001741 phosphatidyl inositol(plasmodium,C18:1,C18:1) [cytosol] + 0.010863 phosphatidyl choline(plasmodium,C16:0,C16:0) [cytosol] + 0.010863 phosphatidyl choline(plasmodium,C16:0,C18:1) [cytosol] + 0.010863 phosphatidyl choline(plasmodium,C16:0,C18:2) [cytosol] + 0.017954 phosphatidyl choline(plasmodium,C18:1,C18:1) [cytosol] + 0.017954 phosphatidyl choline(plasmodium,C18:1,C18:2) [cytosol] + 0.015775 phosphatidyl choline(plasmodium,C18:2,C18:2) [cytosol] + 0.006724 phosphatidyl ethanolamine(plasmodium,C16:0,C16:0) [cytosol] + 0.006724 phosphatidyl ethanolamine(plasmodium,C16:0,C18:1) [cytosol] + 0.006724 phosphatidyl ethanolamine(plasmodium,C16:0,C18:2) [cytosol] + 0.007206 phosphatidyl ethanolamine(plasmodium,C18:1,C18:1) [cytosol] + 0.007206 phosphatidyl ethanolamine(plasmodium,C18:1,C18:2) [cytosol] + 0.008869 phosphatidyl ethanolamine(plasmodium,C18:2,C18:2) [cytosol] + 0.169 L-Phenylalanine [cytosol] + 0.0001 Protoheme [cytosol] + 0.143 L-Proline [cytosol] + 0.001543 phosphatidyl serine(plasmodium,C18:0,C18:1) [cytosol] + 0.001543 phosphatidyl serine(plasmodium,C18:0,C20:4) [cytosol] + 0.001231 phosphatidyl serine(plasmodium,C18:1,C18:1) [cytosol] + 0.001231 phosphatidyl serine(plasmodium,C18:1,C20:4) [cytosol] + 0.001451 phosphatidyl serine(plasmodium,C20:4,C20:4) [cytosol] + 0.044 Putrescine [cytosol] + 0.0001 Pyridoxal5-phosphate [cytosol] + 0.32 L-Serine [cytosol] + 0.027 Spermidine [cytosol] + 0.0001 Thiaminediphosphate [cytosol] + 0.171 L-Threonine [cytosol] + 0.025 L-Tryptophan [cytosol] + 0.159 L-Tyrosine [cytosol] + 0.072 UTP [cytosol] + 0.208 L-Valine [cytosol] + 0.01 cardiolipin(plasmodium) [mitochondrion] + 0.0001 lipoate(proteinbound) [mitochondrion] + 0.0001 Ubiquinol-8 [mitochondrion] + 0.133 mannosyl,phosphoethanolaminyl,trimannosyl-glucosaminyl-acylphosphatidyl inositol(plasmodium,C18:0,C18:1,C16:0) [endoplasmic reticulum] => 32.369 ADP [cytosol] + 32.369 H+ [cytosol] + 32.369 Phosphate [cytosol]

6. methylglyoxal synthase (MGSA), EC 4.2.3.3
   Dihydroxyacetonephosphate => Methylglyoxal + Phosphate  (cytosol)

7. methyglyoxylate synthase 2(from g3p) (MGSA2)
   Glyceraldehyde3-phosphate => Methylglyoxal + Phosphate  (cytosol)

8. methyglyoxylate synthase 2(from g3p,apicoplast) (MGSA2c)
   Glyceraldehyde3-phosphate => Methylglyoxal + Phosphate  (chloroplast)

9. methylglyoxal synthase(apicoplast) (MGSAc)
   Dihydroxyacetonephosphate => Methylglyoxal + Phosphate  (chloroplast)

10. N-Methyl tyramine methyl transferase(apicoplast) (NMETMTc)
   S-Adenosyl-L-methionine + N-Methyltyramine => S-Adenosyl-L-homocysteine + H+ + Hordenine  (chloroplast)
   Genes: KsgA2

Genes: ACalpha, ACbeta, PF3D7_1440500, KsgA2